Transport, periplasmatic in Escherichia coli HM65 (part 6 of 6)
Subsystem of AGORA2 Escherichia coli HM65, a genome-scale metabolic model of Escherichia coli HM65, version 2.01. It holds 1127 reactions.

reaction | equation | compartment | EC | gene rule | PMID
SCH 57871 Glucuronide diffusion extracellular to periplasm | SCH 57871 Glucuronide [extracellular space] ⇌ SCH 57871 Glucuronide [periplasm] | several | - | - | -
Glucuronate transport in via proton symport SCH 57871 Glucuronide, periplasmatic | H+ [periplasm] + SCH 57871 Glucuronide [periplasm] → H+ [cytosol] + SCH 57871 Glucuronide [cytosol] | several | - | - | -
beta-glucuronidase reaction product export SCH 57871, periplasmatic | SCH 57871 [cytosol] → SCH 57871 [periplasm] | several | - | - | -
SCH 57871 diffusion extracellular to periplasm | SCH 57871 [extracellular space] ⇌ SCH 57871 [periplasm] | several | - | - | -
D-serine diffusion extracellular to periplasm | D-serine [extracellular space] ⇌ D-serine [periplasm] | several | - | - | -
d_Serine transport via proton symport, periplasmatic | H+ [periplasm] + D-serine [periplasm] ⇌ H+ [cytosol] + D-serine [cytosol] | several | - | - | -
L-serine diffusion extracellular to periplasm | L-serine [extracellular space] ⇌ L-serine [periplasm] | several | - | - | -
L-serine reversible transport via proton symport, periplasmatic | H+ [periplasm] + L-serine [periplasm] ⇌ H+ [cytosol] + L-serine [cytosol] | several | - | - | -
Nw 1689 Acyl Glucuronide diffusion extracellular to periplasm | Nw 1689 Acyl Glucuronide [extracellular space] ⇌ Nw 1689 Acyl Glucuronide [periplasm] | several | - | - | -
Glucuronate transport in via proton symport Nw 1689 Acyl Glucuronide, periplasmatic | H+ [periplasm] + Nw 1689 Acyl Glucuronide [periplasm] → H+ [cytosol] + Nw 1689 Acyl Glucuronide [cytosol] | several | - | - | -
beta-glucuronidase reaction product export Nw 1689 (N-Dealkylated Safinamide), periplasmatic | Nw 1689 (N-Dealkylated Safinamide) [cytosol] → Nw 1689 (N-Dealkylated Safinamide) [periplasm] | several | - | - | -
Nw 1689 (N-Dealkylated Safinamide) diffusion extracellular to periplasm | Nw 1689 (N-Dealkylated Safinamide) [extracellular space] ⇌ Nw 1689 (N-Dealkylated Safinamide) [periplasm] | several | - | - | -
Sulfathiazole Glucuronide diffusion extracellular to periplasm | Sulfathiazole Glucuronide [extracellular space] ⇌ Sulfathiazole Glucuronide [periplasm] | several | - | - | -
Glucuronate transport in via proton symport Sulfathiazole Glucuronide, periplasmatic | H+ [periplasm] + Sulfathiazole Glucuronide [periplasm] → H+ [cytosol] + Sulfathiazole Glucuronide [cytosol] | several | - | - | -
beta-glucuronidase reaction product export Sulfathiazole, periplasmatic | Sulfathiazole [cytosol] → Sulfathiazole [periplasm] | several | - | - | -
Sulfathiazole diffusion extracellular to periplasm | Sulfathiazole [extracellular space] ⇌ Sulfathiazole [periplasm] | several | - | - | -
Siroheme diffusion extracellular to periplasm | Siroheme [extracellular space] ⇌ Siroheme [periplasm] | several | - | - | -
Siroheme transport via ABC system, periplasmatic | ATP [cytosol] + H2O [cytosol] + Siroheme [periplasm] → ADP [cytosol] + H+ [cytosol] + phosphate [cytosol] + Siroheme [cytosol] | several | - | - | -
simvastatin-acyl-glucuronide diffusion extracellular to periplasm | simvastatin-acyl-glucuronide [extracellular space] ⇌ simvastatin-acyl-glucuronide [periplasm] | several | - | - | -
Glucuronate transport in via proton symport simvastatin-acyl-glucuronide, periplasmatic | H+ [periplasm] + simvastatin-acyl-glucuronide [periplasm] → H+ [cytosol] + simvastatin-acyl-glucuronide [cytosol] | several | - | - | -
2-Sulfamoylacetylphenol Glucuronide diffusion extracellular to periplasm | 2-Sulfamoylacetylphenol Glucuronide [extracellular space] ⇌ 2-Sulfamoylacetylphenol Glucuronide [periplasm] | several | - | - | -
Glucuronate transport in via proton symport 2-Sulfamoylacetylphenol Glucuronide, periplasmatic | H+ [periplasm] + 2-Sulfamoylacetylphenol Glucuronide [periplasm] → H+ [cytosol] + 2-Sulfamoylacetylphenol Glucuronide [cytosol] | several | - | - | -
beta-glucuronidase reaction product export 2-Sulfamoylacetylphenol, periplasmatic | 2-Sulfamoylacetylphenol [cytosol] → 2-Sulfamoylacetylphenol [periplasm] | several | - | - | -
2-Sulfamoylacetylphenol diffusion extracellular to periplasm | 2-Sulfamoylacetylphenol [extracellular space] ⇌ 2-Sulfamoylacetylphenol [periplasm] | several | - | - | -
beta-glucuronidase reaction product export simvastatin dihydroxy acid form, periplasmatic | simvastatin dihydroxy acid form [cytosol] → simvastatin dihydroxy acid form [periplasm] | several | - | - | -
simvastatin dihydroxy acid form diffusion extracellular to periplasm | simvastatin dihydroxy acid form [extracellular space] ⇌ simvastatin dihydroxy acid form [periplasm] | several | - | - | -
SN38 glucuronide diffusion extracellular to periplasm | SN38 glucuronide [extracellular space] ⇌ SN38 glucuronide [periplasm] | several | - | - | -
Glucuronate transport in via proton symport SN38 glucuronide, periplasmatic | H+ [periplasm] + SN38 glucuronide [periplasm] → H+ [cytosol] + SN38 glucuronide [cytosol] | several | - | - | -
beta-glucuronidase reaction product export SN-38 (active metabolite of irinotecan), periplasmatic | SN-38 [cytosol] → SN-38 [periplasm] | several | - | - | -
SN-38 diffusion extracellular to periplasm | SN-38 [extracellular space] ⇌ SN-38 [periplasm] | several | - | - | -
sulfate diffusion extracellular to periplasm | sulfate [extracellular space] ⇌ sulfate [periplasm] | several | - | - | -
sulfate transport in via proton symport, periplasmatic | H+ [periplasm] + sulfate [periplasm] ⇌ H+ [cytosol] + sulfate [cytosol] | several | - | - | -
sulfate transport via ABC system, periplasmatic | ATP [cytosol] + H2O [cytosol] + sulfate [periplasm] → ADP [cytosol] + H+ [cytosol] + phosphate [cytosol] + sulfate [cytosol] | several | 3.6.3.25 | - | -
Spermidine diffusion extracellular to periplasm | Spermidine [extracellular space] ⇌ Spermidine [periplasm] | several | - | - | -
spermidine transport via ABC system, periplasmatic | ATP [cytosol] + H2O [cytosol] + Spermidine [periplasm] → ADP [cytosol] + H+ [cytosol] + phosphate [cytosol] + Spermidine [cytosol] | several | 3.6.3.31 | - | -
Sulfinpyrazone Glucuronide diffusion extracellular to periplasm | Sulfinpyrazone Glucuronide [extracellular space] ⇌ Sulfinpyrazone Glucuronide [periplasm] | several | - | - | -
Glucuronate transport in via proton symport Sulfinpyrazone Glucuronide, periplasmatic | H+ [periplasm] + Sulfinpyrazone Glucuronide [periplasm] → H+ [cytosol] + Sulfinpyrazone Glucuronide [cytosol] | several | - | - | -
Sulfinpyrazone Sulfone Glucuronide diffusion extracellular to periplasm | Sulfinpyrazone Sulfone Glucuronide [extracellular space] ⇌ Sulfinpyrazone Sulfone Glucuronide [periplasm] | several | - | - | -
Glucuronate transport in via proton symport Sulfinpyrazone Sulfone Glucuronide, periplasmatic | H+ [periplasm] + Sulfinpyrazone Sulfone Glucuronide [periplasm] → H+ [cytosol] + Sulfinpyrazone Sulfone Glucuronide [cytosol] | several | - | - | -
beta-glucuronidase reaction product export Sulfinpyrazone Sulfone, periplasmatic | Sulfinpyrazone Sulfone [cytosol] → Sulfinpyrazone Sulfone [periplasm] | several | - | - | -
Sulfinpyrazone Sulfone diffusion extracellular to periplasm | Sulfinpyrazone Sulfone [extracellular space] ⇌ Sulfinpyrazone Sulfone [periplasm] | several | - | - | -
beta-glucuronidase reaction product export Sulfinpyrazone, periplasmatic | Sulfinpyrazone [cytosol] → Sulfinpyrazone [periplasm] | several | - | - | -
Sulfinpyrazone diffusion extracellular to periplasm | Sulfinpyrazone [extracellular space] ⇌ Sulfinpyrazone [periplasm] | several | - | - | -
Sitagliptin M3 (Ether Glucuronide Conjugate Of A Hydroxylated Derivative) diffusion extracellular to periplasm | Sitagliptin M3 (Ether Glucuronide Conjugate Of A Hydroxylated Derivative) [extracellular space] ⇌ Sitagliptin M3 (Ether Glucuronide Conjugate Of A Hydroxylated Derivative) [periplasm] | several | - | - | -
Glucuronate transport in via proton symport Sitagliptin M3 (Ether Glucuronide Conjugate Of A Hydroxylated Derivative), periplasm... <Preview truncated at 128 characters> | H+ [periplasm] + Sitagliptin M3 (Ether Glucuronide Conjugate Of A Hydroxylated Derivative) [periplasm] → H+ [cytosol] + Sitagliptin M3 (Ether Glucuronide Conjugate Of A Hydroxylated Derivative) [cytosol] | several | - | - | -
Sitagliptin M4 (N-Carbomyl Glucuronide Conjugate) diffusion extracellular to periplasm | Sitagliptin M4 (N-Carbomyl Glucuronide Conjugate) [extracellular space] ⇌ Sitagliptin M4 (N-Carbomyl Glucuronide Conjugate) [periplasm] | several | - | - | -
Glucuronate transport in via proton symport Sitagliptin M4 (N-Carbomyl Glucuronide Conjugate), periplasmatic | H+ [periplasm] + Sitagliptin M4 (N-Carbomyl Glucuronide Conjugate) [periplasm] → H+ [cytosol] + Sitagliptin M4 (N-Carbomyl Glucuronide Conjugate) [cytosol] | several | - | - | -
beta-glucuronidase reaction product export Sitagliptin, periplasmatic | Sitagliptin [cytosol] → Sitagliptin [periplasm] | several | - | - | -
Sitagliptin diffusion extracellular to periplasm | Sitagliptin [extracellular space] ⇌ Sitagliptin [periplasm] | several | - | - | -
Stachyose diffusion extracellular to periplasm | Stachyose [extracellular space] ⇌ Stachyose [periplasm] | several | - | - | -
stachyose transport via ABC system (import), periplasmatic | ATP [cytosol] + H2O [cytosol] + Stachyose [periplasm] → ADP [cytosol] + H+ [cytosol] + phosphate [cytosol] + Stachyose [cytosol] | several | - | - | -
Sucrose diffusion extracellular to periplasm | Sucrose [extracellular space] ⇌ Sucrose [periplasm] | several | - | - | -
sucrose transport via PEP:Pyr PTS, periplasmatic | Phosphoenolpyruvate [cytosol] + Sucrose [periplasm] → Pyruvate [cytosol] + Sucrose 6-phosphate [cytosol] | several | - | - | -
sulfoacetate diffusion extracellular to periplasm | sulfoacetate [extracellular space] ⇌ sulfoacetate [periplasm] | several | - | - | -
sulfoacetate transport via ABC system, periplasmatic | ATP [cytosol] + H2O [cytosol] + sulfoacetate [periplasm] → ADP [cytosol] + H+ [cytosol] + phosphate [cytosol] + sulfoacetate [cytosol] | several | - | - | -
S-4-Hydroxywarfarin Glucuronate diffusion extracellular to periplasm | S-4-Hydroxywarfarin Glucuronate [extracellular space] ⇌ S-4-Hydroxywarfarin Glucuronate [periplasm] | several | - | - | -
Glucuronate transport in via proton symport S-4-Hydroxywarfarin Glucuronate, periplasmatic | S-4-Hydroxywarfarin Glucuronate [periplasm] + H+ [periplasm] → S-4-Hydroxywarfarin Glucuronate [cytosol] + H+ [cytosol] | several | - | - | -
beta-glucuronidase reaction product export S-4-Hydroxywarfarin, periplasmatic | S-4-Hydroxywarfarin [cytosol] → S-4-Hydroxywarfarin [periplasm] | several | - | - | -
S-4-Hydroxywarfarin diffusion extracellular to periplasm | S-4-Hydroxywarfarin [extracellular space] ⇌ S-4-Hydroxywarfarin [periplasm] | several | - | - | -
S-6-Hydroxywarfarin Glucuronate diffusion extracellular to periplasm | S-6-Hydroxywarfarin Glucuronate [extracellular space] ⇌ S-6-Hydroxywarfarin Glucuronate [periplasm] | several | - | - | -
Glucuronate transport in via proton symport S-6-Hydroxywarfarin Glucuronate, periplasmatic | S-6-Hydroxywarfarin Glucuronate [periplasm] + H+ [periplasm] → S-6-Hydroxywarfarin Glucuronate [cytosol] + H+ [cytosol] | several | - | - | -
beta-glucuronidase reaction product export S-6-Hydroxywarfarin, periplasmatic | S-6-Hydroxywarfarin [cytosol] → S-6-Hydroxywarfarin [periplasm] | several | - | - | -
S-6-Hydroxywarfarin diffusion extracellular to periplasm | S-6-Hydroxywarfarin [extracellular space] ⇌ S-6-Hydroxywarfarin [periplasm] | several | - | - | -
D-Tagaturonate diffusion extracellular to periplasm | D-Tagaturonate [extracellular space] ⇌ D-Tagaturonate [periplasm] | several | - | - | -
D-Tagaturonate transport via ABC system, periplasmatic | ATP [cytosol] + H2O [cytosol] + D-Tagaturonate [periplasm] → ADP [cytosol] + H+ [cytosol] + phosphate [cytosol] + D-Tagaturonate [cytosol] | several | - | - | -
N-(2-Methyl-3-Chlorophenyl)-Anthranilic Acid diffusion extracellular to periplasm | N-(2-Methyl-3-Chlorophenyl)-Anthranilic Acid [extracellular space] ⇌ N-(2-Methyl-3-Chlorophenyl)-Anthranilic Acid [periplasm] | several | - | - | -
Glucuronate transport in via proton symport N-(2-Methyl-3-Chlorophenyl)-Anthranilic Acid, periplasmatic | H+ [periplasm] + N-(2-Methyl-3-Chlorophenyl)-Anthranilic Acid [periplasm] → H+ [cytosol] + N-(2-Methyl-3-Chlorophenyl)-Anthranilic Acid [cytosol] | several | - | - | -
Taurine diffusion extracellular to periplasm | Taurine [extracellular space] ⇌ Taurine [periplasm] | several | - | - | -
taurine transport via ABC system, periplasmatic | ATP [cytosol] + H2O [cytosol] + Taurine [periplasm] → ADP [cytosol] + H+ [cytosol] + phosphate [cytosol] + Taurine [cytosol] | several | 3.6.3.36 | - | -
Taurocholate diffusion extracellular to periplasm | taurocholate [extracellular space] ⇌ taurocholate [periplasm] | several | - | - | -
taurochenodeoxycholate diffusion extracellular to periplasm | taurochenodeoxycholate [extracellular space] ⇌ taurochenodeoxycholate [periplasm] | several | - | - | -
Taurodeoxycholic acid diffusion extracellular to periplasm | Taurodeoxycholic acid [extracellular space] ⇌ Taurodeoxycholic acid [periplasm] | several | - | - | -
Troglitazone Glucuronide diffusion extracellular to periplasm | Troglitazone Glucuronide [extracellular space] ⇌ Troglitazone Glucuronide [periplasm] | several | - | - | -
Glucuronate transport in via proton symport Troglitazone Glucuronide, periplasmatic | H+ [periplasm] + Troglitazone Glucuronide [periplasm] → H+ [cytosol] + Troglitazone Glucuronide [cytosol] | several | - | - | -
beta-glucuronidase reaction product export Troglitazone, periplasmatic | Troglitazone [cytosol] → Troglitazone [periplasm] | several | - | - | -
Troglitazone diffusion extracellular to periplasm | Troglitazone [extracellular space] ⇌ Troglitazone [periplasm] | several | - | - | -
Tetrahydrofolate secretion, periplasmatic | 5,6,7,8-Tetrahydrofolate [cytosol] → 5,6,7,8-Tetrahydrofolate [periplasm] | several | - | - | -
5,6,7,8-Tetrahydrofolate diffusion extracellular to periplasm | 5,6,7,8-Tetrahydrofolate [extracellular space] ⇌ 5,6,7,8-Tetrahydrofolate [periplasm] | several | - | - | -
Thiamin diffusion extracellular to periplasm | Thiamin [extracellular space] ⇌ Thiamin [periplasm] | several | - | - | -
thiamine transport via ABC system, periplasmatic | ATP [cytosol] + H2O [cytosol] + Thiamin [periplasm] → ADP [cytosol] + H+ [cytosol] + phosphate [cytosol] + Thiamin [cytosol] | several | - | - | -
Thiamine Transport in via Proton Antiport, periplasmatic | H+ [cytosol] + Thiamin [periplasm] ⇌ H+ [periplasm] + Thiamin [cytosol] | several | - | - | -
L-threonine diffusion extracellular to periplasm | L-threonine [extracellular space] ⇌ L-threonine [periplasm] | several | - | - | -
L-threonine reversible transport via proton symport, periplasmatic | H+ [periplasm] + L-threonine [periplasm] ⇌ H+ [cytosol] + L-threonine [cytosol] | several | - | - | -
beta-glucuronidase reaction product export thiomethyl-sulphoxide-conjugate-acetaminophen, periplasmatic | thiomethyl-sulphoxide-conjugate-acetaminophen [cytosol] → thiomethyl-sulphoxide-conjugate-acetaminophen [periplasm] | several | - | - | -
thiomethyl-sulphoxide-conjugate-acetaminophen diffusion extracellular to periplasm | thiomethyl-sulphoxide-conjugate-acetaminophen [extracellular space] ⇌ thiomethyl-sulphoxide-conjugate-acetaminophen [periplasm] | several | - | - | -
Thymidine diffusion extracellular to periplasm | Thymidine [extracellular space] ⇌ Thymidine [periplasm] | several | - | - | -
Thymidine Transport in via Proton Symport Reversible, periplasmatic | H+ [periplasm] + Thymidine [periplasm] ⇌ H+ [cytosol] + Thymidine [cytosol] | several | - | - | -
beta-glucuronidase reaction product export Tolfenamic Acid 1A, periplasmatic | Tolfenamic Acid 1A [cytosol] → Tolfenamic Acid 1A [periplasm] | several | - | - | -
Tolfenamic Acid 1A diffusion extracellular to periplasm | Tolfenamic Acid 1A [extracellular space] ⇌ Tolfenamic Acid 1A [periplasm] | several | - | - | -
beta-glucuronidase reaction product export Tolfenamic Acid 1B, periplasmatic | Tolfenamic Acid 1B [cytosol] → Tolfenamic Acid 1B [periplasm] | several | - | - | -
Tolfenamic Acid 1B diffusion extracellular to periplasm | Tolfenamic Acid 1B [extracellular space] ⇌ Tolfenamic Acid 1B [periplasm] | several | - | - | -
beta-glucuronidase reaction product export Tolfenamic Acid 1X, periplasmatic | Tolfenamic Acid 1X [cytosol] → Tolfenamic Acid 1X [periplasm] | several | - | - | -
Tolfenamic Acid 1X diffusion extracellular to periplasm | Tolfenamic Acid 1X [extracellular space] ⇌ Tolfenamic Acid 1X [periplasm] | several | - | - | -
beta-glucuronidase reaction product export Tolfenamic Acid 2A, periplasmatic | Tolfenamic Acid 2A [cytosol] → Tolfenamic Acid 2A [periplasm] | several | - | - | -
Tolfenamic Acid 2A diffusion extracellular to periplasm | Tolfenamic Acid 2A [extracellular space] ⇌ Tolfenamic Acid 2A [periplasm] | several | - | - | -
beta-glucuronidase reaction product export Tolfenamic Acid 2, periplasmatic | Tolfenamic Acid 2 [cytosol] → Tolfenamic Acid 2 [periplasm] | several | - | - | -
Tolfenamic Acid 2 diffusion extracellular to periplasm | Tolfenamic Acid 2 [extracellular space] ⇌ Tolfenamic Acid 2 [periplasm] | several | - | - | -
beta-glucuronidase reaction product export Tolfenamic Acid 3, periplasmatic | Tolfenamic Acid 3 [cytosol] → Tolfenamic Acid 3 [periplasm] | several | - | - | -
Tolfenamic Acid 3 diffusion extracellular to periplasm | Tolfenamic Acid 3 [extracellular space] ⇌ Tolfenamic Acid 3 [periplasm] | several | - | - | -
beta-glucuronidase reaction product export Tolfenamic Acid 4, periplasmatic | Tolfenamic Acid 4 [cytosol] → Tolfenamic Acid 4 [periplasm] | several | - | - | -
Tolfenamic Acid 4 diffusion extracellular to periplasm | Tolfenamic Acid 4 [extracellular space] ⇌ Tolfenamic Acid 4 [periplasm] | several | - | - | -
N-(2-Hydroxymethyl-3-Chlorophenyl)-Anthranilic Acid  diffusion extracellular to periplasm | N-(2-Hydroxymethyl-3-Chlorophenyl)-Anthranilic Acid [extracellular space] ⇌ N-(2-Hydroxymethyl-3-Chlorophenyl)-Anthranilic Acid [periplasm] | several | - | - | -
Glucuronate transport in via proton symport N-(2-Hydroxymethyl-3-Chlorophenyl)-Anthranilic Acid, periplasmatic | H+ [periplasm] + N-(2-Hydroxymethyl-3-Chlorophenyl)-Anthranilic Acid [periplasm] → H+ [cytosol] + N-(2-Hydroxymethyl-3-Chlorophenyl)-Anthranilic Acid [cytosol] | several | - | - | -
N-(2-Hydroxymethyl-3-Chloro-4-Hydroxyphenyl)-Anthranilic Acid  diffusion extracellular to periplasm | N-(2-Hydroxymethyl-3-Chloro-4-Hydroxyphenyl)-Anthranilic Acid [extracellular space] ⇌ N-(2-Hydroxymethyl-3-Chloro-4-Hydroxyphenyl)-Anthranilic Acid [periplasm] | several | - | - | -
Glucuronate transport in via proton symport N-(2-Hydroxymethyl-3-Chloro-4-Hydroxyphenyl)-Anthranilic Acid, periplasmatic | H+ [periplasm] + N-(2-Hydroxymethyl-3-Chloro-4-Hydroxyphenyl)-Anthranilic Acid [periplasm] → H+ [cytosol] + N-(2-Hydroxymethyl-3-Chloro-4-Hydroxyphenyl)-Anthranilic Acid [cytosol] | several | - | - | -
N-(2-Formyl-3-Chlorophenyl) Anthranilic Acid  diffusion extracellular to periplasm | N-(2-Formyl-3-Chlorophenyl) Anthranilic Acid [extracellular space] ⇌ N-(2-Formyl-3-Chlorophenyl) Anthranilic Acid [periplasm] | several | - | - | -
Glucuronate transport in via proton symport N-(2-Formyl-3-Chlorophenyl) Anthranilic Acid, periplasmatic | H+ [periplasm] + N-(2-Formyl-3-Chlorophenyl) Anthranilic Acid [periplasm] → H+ [cytosol] + N-(2-Formyl-3-Chlorophenyl) Anthranilic Acid [cytosol] | several | - | - | -
Tolfenamic Acid M4A diffusion extracellular to periplasm | Tolfenamic Acid M4A [extracellular space] ⇌ Tolfenamic Acid M4A [periplasm] | several | - | - | -
Glucuronate transport in via proton symport Tolfenamic Acid M4A, periplasmatic | H+ [periplasm] + Tolfenamic Acid M4A [periplasm] → H+ [cytosol] + Tolfenamic Acid M4A [cytosol] | several | - | - | -
N-(2-Methyl-3- Chloro-4-Hydroxyphenyl)-Anthranilic Acid  diffusion extracellular to periplasm | N-(2-Methyl-3- Chloro-4-Hydroxyphenyl)-Anthranilic Acid [extracellular space] ⇌ N-(2-Methyl-3- Chloro-4-Hydroxyphenyl)-Anthranilic Acid [periplasm] | several | - | - | -
Glucuronate transport in via proton symport N-(2-Methyl-3- Chloro-4-Hydroxyphenyl)-Anthranilic Acid, periplasmatic | H+ [periplasm] + N-(2-Methyl-3- Chloro-4-Hydroxyphenyl)-Anthranilic Acid [periplasm] → H+ [cytosol] + N-(2-Methyl-3- Chloro-4-Hydroxyphenyl)-Anthranilic Acid [cytosol] | several | - | - | -
Tolfenamic Acid M5A diffusion extracellular to periplasm | Tolfenamic Acid M5A [extracellular space] ⇌ Tolfenamic Acid M5A [periplasm] | several | - | - | -
Glucuronate transport in via proton symport Tolfenamic Acid M5A, periplasmatic | H+ [periplasm] + Tolfenamic Acid M5A [periplasm] → H+ [cytosol] + Tolfenamic Acid M5A [cytosol] | several | - | - | -
Tolfenamic Acid M5B diffusion extracellular to periplasm | Tolfenamic Acid M5B [extracellular space] ⇌ Tolfenamic Acid M5B [periplasm] | several | - | - | -
Glucuronate transport in via proton symport Tolfenamic Acid M5B, periplasmatic | H+ [periplasm] + Tolfenamic Acid M5B [periplasm] → H+ [cytosol] + Tolfenamic Acid M5B [cytosol] | several | - | - | -
N-(2-Methyl-3-Chloro-5-Hydroxyphenyl)-Anthranilic Acid  diffusion extracellular to periplasm | N-(2-Methyl-3-Chloro-5-Hydroxyphenyl)-Anthranilic Acid [extracellular space] ⇌ N-(2-Methyl-3-Chloro-5-Hydroxyphenyl)-Anthranilic Acid [periplasm] | several | - | - | -
Glucuronate transport in via proton symport N-(2-Methyl-3-Chloro-5-Hydroxyphenyl)-Anthranilic Acid, periplasmatic | H+ [periplasm] + N-(2-Methyl-3-Chloro-5-Hydroxyphenyl)-Anthranilic Acid [periplasm] → H+ [cytosol] + N-(2-Methyl-3-Chloro-5-Hydroxyphenyl)-Anthranilic Acid [cytosol] | several | - | - | -
beta-glucuronidase reaction product export N-(2-Methyl-3-Chloro-5-Hydroxyphenyl)-Anthranilic Acid, periplasmatic | N-(2-Methyl-3-Chloro-5-Hydroxyphenyl)-Anthranilic Acid [cytosol] → N-(2-Methyl-3-Chloro-5-Hydroxyphenyl)-Anthranilic Acid [periplasm] | several | - | - | -
N-(2-Carboxy-3-Chlorophenyl)-Anthranilic Acid  diffusion extracellular to periplasm | N-(2-Carboxy-3-Chlorophenyl)-Anthranilic Acid [extracellular space] ⇌ N-(2-Carboxy-3-Chlorophenyl)-Anthranilic Acid [periplasm] | several | - | - | -
Glucuronate transport in via proton symport N-(2-Carboxy-3-Chlorophenyl)-Anthranilic Acid, periplasmatic | H+ [periplasm] + N-(2-Carboxy-3-Chlorophenyl)-Anthranilic Acid [periplasm] → H+ [cytosol] + N-(2-Carboxy-3-Chlorophenyl)-Anthranilic Acid [cytosol] | several | - | - | -
N-(2-Methyl-3-Chloro-4-Metoxyphenyl)-Anthranilic Acid  diffusion extracellular to periplasm | N-(2-Methyl-3-Chloro-4-Metoxyphenyl)-Anthranilic Acid [extracellular space] ⇌ N-(2-Methyl-3-Chloro-4-Metoxyphenyl)-Anthranilic Acid [periplasm] | several | - | - | -
Glucuronate transport in via proton symport N-(2-Methyl-3-Chloro-4-Metoxyphenyl)-Anthranilic Acid, periplasmatic | H+ [periplasm] + N-(2-Methyl-3-Chloro-4-Metoxyphenyl)-Anthranilic Acid [periplasm] → H+ [cytosol] + N-(2-Methyl-3-Chloro-4-Metoxyphenyl)-Anthranilic Acid [cytosol] | several | - | - | -
beta-glucuronidase reaction product export Tolfenamic Acid, periplasmatic | Tolfenamic Acid [cytosol] → Tolfenamic Acid [periplasm] | several | - | - | -
Tolfenamic Acid diffusion extracellular to periplasm | Tolfenamic Acid [extracellular space] ⇌ Tolfenamic Acid [periplasm] | several | - | - | -
Telmisartan Glucuronide diffusion extracellular to periplasm | Telmisartan Glucuronide [extracellular space] ⇌ Telmisartan Glucuronide [periplasm] | several | - | - | -
Glucuronate transport in via proton symport Telmisartan Glucuronide, periplasmatic | H+ [periplasm] + Telmisartan Glucuronide [periplasm] → H+ [cytosol] + Telmisartan Glucuronide [cytosol] | several | - | - | -
beta-glucuronidase reaction product export Telmisartan, periplasmatic | Telmisartan [cytosol] → Telmisartan [periplasm] | several | - | - | -
Telmisartan diffusion extracellular to periplasm | Telmisartan [extracellular space] ⇌ Telmisartan [periplasm] | several | - | - | -
beta-glucuronidase reaction product export thiomethyl-conjugate-acetaminophen, periplasmatic | thiomethyl-conjugate-acetaminophen [cytosol] → thiomethyl-conjugate-acetaminophen [periplasm] | several | - | - | -
thiomethyl-conjugate-acetaminophen diffusion extracellular to periplasm | thiomethyl-conjugate-acetaminophen [extracellular space] ⇌ thiomethyl-conjugate-acetaminophen [periplasm] | several | - | - | -
Trimethylamine N-oxide diffusion extracellular to periplasm | Trimethylamine N-oxide [extracellular space] ⇌ Trimethylamine N-oxide [periplasm] | several | - | - | -
trimethylamine diffusion extracellular to periplasm | trimethylamine [extracellular space] ⇌ trimethylamine [periplasm] | several | - | - | -
Tolcapone N-Acetyl Amino Glucuronide diffusion extracellular to periplasm | Tolcapone N-Acetyl Amino Glucuronide [extracellular space] ⇌ Tolcapone N-Acetyl Amino Glucuronide [periplasm] | several | - | - | -
Glucuronate transport in via proton symport Tolcapone N-Acetyl Amino Glucuronide, periplasmatic | H+ [periplasm] + Tolcapone N-Acetyl Amino Glucuronide [periplasm] → H+ [cytosol] + Tolcapone N-Acetyl Amino Glucuronide [cytosol] | several | - | - | -
beta-glucuronidase reaction product export Tolcapone N-Acetyl Amino Metabolite, periplasmatic | Tolcapone N-Acetyl Amino Metabolite [cytosol] → Tolcapone N-Acetyl Amino Metabolite [periplasm] | several | - | - | -
Tolcapone N-Acetyl Amino Metabolite diffusion extracellular to periplasm | Tolcapone N-Acetyl Amino Metabolite [extracellular space] ⇌ Tolcapone N-Acetyl Amino Metabolite [periplasm] | several | - | - | -
Tolcapone Amine Glucuronide diffusion extracellular to periplasm | Tolcapone Amine Glucuronide [extracellular space] ⇌ Tolcapone Amine Glucuronide [periplasm] | several | - | - | -
Glucuronate transport in via proton symport Tolcapone Amine Glucuronide, periplasmatic | H+ [periplasm] + Tolcapone Amine Glucuronide [periplasm] → H+ [cytosol] + Tolcapone Amine Glucuronide [cytosol] | several | - | - | -
beta-glucuronidase reaction product export Tolcapone Amine Derivative, periplasmatic | Tolcapone Amine Derivative [cytosol] → Tolcapone Amine Derivative [periplasm] | several | - | - | -
Tolcapone Amine Derivative diffusion extracellular to periplasm | Tolcapone Amine Derivative [extracellular space] ⇌ Tolcapone Amine Derivative [periplasm] | several | - | - | -
Tolcapone 3-Beta-D-Glucuronide diffusion extracellular to periplasm | Tolcapone 3-Beta-D-Glucuronide [extracellular space] ⇌ Tolcapone 3-Beta-D-Glucuronide [periplasm] | several | - | - | -
Glucuronate transport in via proton symport Tolcapone 3-Beta-D-Glucuronide, periplasmatic | H+ [periplasm] + Tolcapone 3-Beta-D-Glucuronide [periplasm] → H+ [cytosol] + Tolcapone 3-Beta-D-Glucuronide [cytosol] | several | - | - | -
beta-glucuronidase reaction product export Tolcapone?Ñ?è, periplasmatic | Tolcapone [cytosol] → Tolcapone [periplasm] | several | - | - | -
Tolcapone?Ñ?è diffusion extracellular to periplasm | Tolcapone [extracellular space] ⇌ Tolcapone [periplasm] | several | - | - | -
beta-glucuronidase reaction product export Tempol Hydroxylamine, periplasmatic | Tempol Hydroxylamine [cytosol] → Tempol Hydroxylamine [periplasm] | several | - | - | -
Tempol Hydroxylamine diffusion extracellular to periplasm | Tempol Hydroxylamine [extracellular space] ⇌ Tempol Hydroxylamine [periplasm] | several | - | - | -
Tempol 1-O-Glucuronide And 4-O-Glucoside diffusion extracellular to periplasm | Tempol 1-O-Glucuronide And 4-O-Glucoside [extracellular space] ⇌ Tempol 1-O-Glucuronide And 4-O-Glucoside [periplasm] | several | - | - | -
Glucuronate transport in via proton symport Tempol 1-O-Glucuronide And 4-O-Glucoside, periplasmatic | H+ [periplasm] + Tempol 1-O-Glucuronide And 4-O-Glucoside [periplasm] → H+ [cytosol] + Tempol 1-O-Glucuronide And 4-O-Glucoside [cytosol] | several | - | - | -
Tempol 4-O-Glucuronide diffusion extracellular to periplasm | Tempol 4-O-Glucuronide [extracellular space] ⇌ Tempol 4-O-Glucuronide [periplasm] | several | - | - | -
Glucuronate transport in via proton symport Tempol 4-O-Glucuronide, periplasmatic | H+ [periplasm] + Tempol 4-O-Glucuronide [periplasm] → H+ [cytosol] + Tempol 4-O-Glucuronide [cytosol] | several | - | - | -
beta-glucuronidase reaction product export Tempol 4-O-Glucoside, periplasmatic | Tempol 4-O-Glucoside [cytosol] → Tempol 4-O-Glucoside [periplasm] | several | - | - | -
Tempol 4-O-Glucoside diffusion extracellular to periplasm | Tempol 4-O-Glucoside [extracellular space] ⇌ Tempol 4-O-Glucoside [periplasm] | several | - | - | -
Trehalose diffusion extracellular to periplasm | Trehalose [extracellular space] ⇌ Trehalose [periplasm] | several | - | - | -
trehalose transport via PEP:Pyr PTS, periplasmatic | Phosphoenolpyruvate [cytosol] + Trehalose [periplasm] → Pyruvate [cytosol] + alpha,alpha-Trehalose 6-phosphate [cytosol] | several | 2.7.1.69 | - | -
L-tryptophan diffusion extracellular to periplasm | L-tryptophan [extracellular space] ⇌ L-tryptophan [periplasm] | several | - | - | -
L-tryptophan reversible transport via proton symport, periplasmatic | H+ [periplasm] + L-tryptophan [periplasm] ⇌ H+ [cytosol] + L-tryptophan [cytosol] | several | - | - | -
thiomethyl-sulphoxide-acetaminophen-glucuronide diffusion extracellular to periplasm | thiomethyl-sulphoxide-acetaminophen-glucuronide [extracellular space] ⇌ thiomethyl-sulphoxide-acetaminophen-glucuronide [periplasm] | several | - | - | -
Glucuronate transport in via proton symport thiomethyl-sulphoxide-acetaminophen-glucuronide, periplasmatic | H+ [periplasm] + thiomethyl-sulphoxide-acetaminophen-glucuronide [periplasm] → H+ [cytosol] + thiomethyl-sulphoxide-acetaminophen-glucuronide [cytosol] | several | - | - | -
thiosulfate(2-) diffusion extracellular to periplasm | thiosulfate(2-) [extracellular space] ⇌ thiosulfate(2-) [periplasm] | several | - | - | -
thiosulfate transport via ABC system, periplasmatic | ATP [cytosol] + H2O [cytosol] + thiosulfate(2-) [periplasm] → ADP [cytosol] + H+ [cytosol] + phosphate [cytosol] + thiosulfate(2-) [cytosol] | several | 3.6.3.25 | - | -
tetradecanoate (n-C14:0) diffusion extracellular to periplasm | tetradecanoate (n-C14:0) [extracellular space] ⇌ tetradecanoate (n-C14:0) [periplasm] | several | - | - | -
Tetradecanoate transport via proton symport, periplasmatic | H+ [periplasm] + tetradecanoate (n-C14:0) [periplasm] → H+ [cytosol] + tetradecanoate (n-C14:0) [cytosol] | several | - | - | -
L-tyrosine diffusion extracellular to periplasm | L-tyrosine [extracellular space] ⇌ L-tyrosine [periplasm] | several | - | - | -
uracil diffusion extracellular to periplasm | uracil [extracellular space] ⇌ uracil [periplasm] | several | - | - | -
uracil transport in via proton symport, periplasmatic | H+ [periplasm] + uracil [periplasm] → H+ [cytosol] + uracil [cytosol] | several | - | - | -
Uridine diffusion extracellular to periplasm | Uridine [extracellular space] ⇌ Uridine [periplasm] | several | - | - | -
Uridine Transport in via Proton Symport Reversible, periplasmatic | H+ [periplasm] + Uridine [periplasm] ⇌ H+ [cytosol] + Uridine [cytosol] | several | - | - | -
L-valine diffusion extracellular to periplasm | L-valine [extracellular space] ⇌ L-valine [periplasm] | several | - | - | -
L-valine transport via ABC system, periplasmatic | ATP [cytosol] + H2O [cytosol] + L-valine [periplasm] → ADP [cytosol] + H+ [cytosol] + phosphate [cytosol] + L-valine [cytosol] | several | - | - | -
L-valine reversible transport via proton symport, periplasmatic | H+ [periplasm] + L-valine [periplasm] ⇌ H+ [cytosol] + L-valine [cytosol] | several | - | - | -
Xanthine diffusion extracellular to periplasm | Xanthine [extracellular space] ⇌ Xanthine [periplasm] | several | - | - | -
xanthine transport in via proton symport, periplasmatic | H+ [periplasm] + Xanthine [periplasm] → H+ [cytosol] + Xanthine [cytosol] | several | - | - | -
xanthosine diffusion extracellular to periplasm | xanthosine [extracellular space] ⇌ xanthosine [periplasm] | several | - | - | -
Xanthosine transport via proton symport (periplasm), periplasmatic | H+ [periplasm] + xanthosine [periplasm] ⇌ H+ [cytosol] + xanthosine [cytosol] | several | - | - | -
aldehydo-D-xylose diffusion extracellular to periplasm | aldehydo-D-xylose [extracellular space] ⇌ aldehydo-D-xylose [periplasm] | several | - | - | -
D-xylose transport via ABC system, periplasmatic | ATP [cytosol] + H2O [cytosol] + aldehydo-D-xylose [periplasm] → ADP [cytosol] + H+ [cytosol] + phosphate [cytosol] + aldehydo-D-xylose [cytosol] | several | - | - | -
D-Xylose Reversible Transport, periplasmatic | aldehydo-D-xylose [periplasm] ⇌ aldehydo-D-xylose [cytosol] | several | - | - | -
Zinc diffusion extracellular to periplasm | Zinc [extracellular space] ⇌ Zinc [periplasm] | several | - | - | -
zinc transport via ABC system, periplasmatic | ATP [cytosol] + H2O [cytosol] + Zinc [periplasm] → ADP [cytosol] + H+ [cytosol] + phosphate [cytosol] + Zinc [cytosol] | several | 3.6.3.5 | - | -